One subsystem of BiGGr 37762_6, a genome-scale metabolic model of Escherichia coli B (genome 37762.6): 14 reactions and 12 genes.
The model file names no subsystems; reactions are grouped by the subsystem or pathway that their identifiers have in BiGG, VMH, KEGG or MetaCyc, so a group may be only a fragment of its pathway.

1. HCO3 equilibration reaction
   CO2 + H2O <-> hydron + hydrogencarbonate  (cytosol)
   Genes: KJKPBCMM_00845 or KJKPBCMM_01026

2. Cyanate aminohydrolase, EC 4.2.1.104
   cyanate + 3 hydron + hydrogencarbonate -> 2 CO2 + ammonium  (cytosol)
   Genes: KJKPBCMM_01027

3. Ureidoglycolate hydrolase, EC 3.5.1.116, 3.5.3.19
   H2O + 2 hydron + (-)-ureidoglycolate -> CO2 + glyoxylate + 2 ammonium  (cytosol)
   Genes: KJKPBCMM_01192

4. Carbamate kinase, EC 2.7.2.2
   ATP(4-) + CO2 + ammonium <-> ADP(3-) + carbamoyl phosphate(2-) + 2 hydron  (cytosol)
   Genes: KJKPBCMM_01207

5. NADH:flavorubredoxin oxidoreductase, EC 1.7.1.14
   hydron + NADH(2-) + 2 nitric oxide -> H2O + dinitrogen oxide + NAD(1-)  (cytosol)
   Genes: KJKPBCMM_03401 and KJKPBCMM_03400

6. Allantoate amidinohydrolase
   allantoate + H2O + 2 hydron -> CO2 + ammonium + (S)-2-ureidoglycine zwitterion  (cytosol)
   Genes: KJKPBCMM_01202

7. ureidoglycine aminohydrolase
   H2O + (S)-2-ureidoglycine zwitterion -> ammonium + (-)-ureidoglycolate  (cytosol)
   Genes: KJKPBCMM_01201

8. allantoinase, EC 3.5.2.5
   1-(5-hydroxy-2-oxo-2,3-dihydroimidazol-4-yl)urea + H2O -> allantoate + hydron  (cytosol)
   Genes: KJKPBCMM_01198

9. nitric oxide dioxygenase, EC 1.14.12.17
   NADPH(4-) + 2 nitric oxide + 2 dioxygen -> hydron + NADP(3-) + 2 nitrate  (cytosol)
   Genes: KJKPBCMM_03273

10. nitric oxide dioxygenase, EC 1.14.12.17
   NADH(2-) + 2 nitric oxide + 2 dioxygen -> hydron + NAD(1-) + 2 nitrate  (cytosol)
   Genes: KJKPBCMM_03273

11. 4-(2-Aminoethyl)-1,2-benzenediol:oxygen oxidoreductase(deaminating)(flavin-containing), EC 1.4.3.21, 1.4.3.4, 1.4.9.2
   dopaminium(1+) + H2O + dioxygen -> 3,4-dihydroxyphenylacetaldehyde + hydrogen peroxide + ammonium  (periplasm)
   Genes: KJKPBCMM_02199

12. Tyramine:oxygen oxidoreductase(deaminating)(flavin-containing) (periplasm), EC 1.4.3.21, 1.4.3.22, 1.4.3.4
   H2O + dioxygen + tyraminium -> (4-hydroxyphenyl)acetaldehyde + hydrogen peroxide + ammonium  (periplasm)
   Genes: KJKPBCMM_02199

13. Phenethylamine oxidase, EC 1.4.3.21, 1.4.3.22, 1.4.3.4
   H2O + dioxygen + 2-phenylethanaminium -> hydrogen peroxide + ammonium + phenylacetaldehyde  (periplasm)
   Genes: KJKPBCMM_02199

14. oxamate transcarbamoylase, EC 2.1.3.5
   oxalurate + phosphate -> carbamoyl phosphate(2-) + oxamate  (cytosol)

Genes: KJKPBCMM_00845, KJKPBCMM_01026, KJKPBCMM_01198, KJKPBCMM_01027, KJKPBCMM_01192, KJKPBCMM_01207, KJKPBCMM_03273, KJKPBCMM_03401, KJKPBCMM_03400, KJKPBCMM_02199, KJKPBCMM_01202, KJKPBCMM_01201

Subsystem: Nitrogen metabolism